Pathway: Chlorocyclohexane and chlorobenzene degradation - Saccharolobus islandicus Y.G.57.14
KEGG pathway siy00361
Organism: Saccharolobus islandicus Y.G.57.14 (Prokaryotes > Archaea > Thermoproteota > Saccharolobus)
The steps and any description are KEGG's general ones. This genome's genes are matched to them by orthology.
Class: Metabolism > Xenobiotics biodegradation and metabolism

## Reactions
  2-Chloromaleylacetate => 2-Maleylacetate. 2-Chloromaleylacetate + NADH <=> 2-Maleylacetate + NAD+ + Cl- (R05355, EC 1.3.1.32). Catalysed by maleylacetate reductase: YG5714_0285.
  2,5-Dichloro-carboxymethylenebut-2-en-4-olide => 2,5-Dichloro-4-oxohex-2-enedioate. 2,5-Dichloro-carboxymethylenebut-2-en-4-olide + H2O <=> 2,5-Dichloro-4-oxohex-2-enedioate (R06835, EC 3.1.1.45). Catalysed by carboxymethylenebutenolidase: YG5714_0409.
  2,5-Dichloro-4-oxohex-2-enedioate => 2-Chloro-3-oxoadipate. 2,5-Dichloro-4-oxohex-2-enedioate + 2 NADH + 2 H+ <=> 2-Chloro-3-oxoadipate + Hydrochloric acid + 2 NAD+ (R06848, EC 1.3.1.32). Catalysed by maleylacetate reductase: YG5714_0285.
  cis-2-Chloro-4-carboxymethylenebut-2-en-1,4-olide => 2-Chloromaleylacetate. cis-2-Chloro-4-carboxymethylenebut-2-en-1,4-olide + H2O <=> 2-Chloromaleylacetate (R05511, EC 3.1.1.45). Catalysed by carboxymethylenebutenolidase: YG5714_0409.
  trans-4-Carboxymethylenebut-2-en-4-olide => 2-Maleylacetate. trans-4-Carboxymethylenebut-2-en-4-olide + H2O <=> 2-Maleylacetate (R06838, EC 3.1.1.45). Catalysed by carboxymethylenebutenolidase: YG5714_0409.
  cis-4-Carboxymethylenebut-2-en-4-olide => 2-Maleylacetate. cis-4-Carboxymethylenebut-2-en-4-olide + H2O <=> 2-Maleylacetate (R03893, EC 3.1.1.45). Catalysed by carboxymethylenebutenolidase: YG5714_0409.
  Protoanemonin => cis-Acetylacrylate. Protoanemonin + H2O <=> cis-Acetylacrylate (R05510, EC 3.1.1.45). Catalysed by carboxymethylenebutenolidase: YG5714_0409.
  2,3,5-Trichlorodienelactone => 2,3,5-Trichloromaleylacetate. 2,3,5-Trichlorodienelactone + H2O <=> 2,3,5-Trichloromaleylacetate (R09136, EC 3.1.1.45). Catalysed by carboxymethylenebutenolidase: YG5714_0409.
  2,3,5-Trichloromaleylacetate => 2,4-Dichloro-3-oxoadipate. 2,3,5-Trichloromaleylacetate + 2 NADH + 2 H+ <=> 2,4-Dichloro-3-oxoadipate + 2 NAD+ + Hydrochloric acid (R09137, EC 1.3.1.32). Catalysed by maleylacetate reductase: YG5714_0285.
  2,3,5-Trichloromaleylacetate => 2,4-Dichloro-3-oxoadipate. 2,3,5-Trichloromaleylacetate + 2 NADPH + 2 H+ <=> 2,4-Dichloro-3-oxoadipate + 2 NADP+ + Hydrochloric acid (R09138, EC 1.3.1.32). Catalysed by maleylacetate reductase: YG5714_0285.
